SRR9206125.asm1 (Gibbons-Lab/2021_microbiome_course_data): Transport, Outer Membrane Porin
Organism: an organism or community that the file does not name
66 reactions and 2 genes.
The model file names no subsystems; reactions are grouped by the subsystem or pathway that their identifiers have in BiGG, VMH, KEGG or MetaCyc, so a group may be only a fragment of its pathway.

1. D Glycerate 2 phosphate transport via diffusion extracellular to periplasm
   D-Glycerate 2-phosphate [extracellular space] <-> D-Glycerate 2-phosphate [periplasm]

2. 3AMP transport via diffusion (extracellular to periplasm)
   3 AMP [extracellular space] <-> 3 AMP [periplasm]

3. 3CMP transport via diffusion (extracellular to periplasm)
   3 CMP [extracellular space] <-> 3 CMP [periplasm]

4. 3GMP transport via diffusion (extracellular to periplasm)
   Guanosine 3 phosphate [extracellular space] <-> Guanosine 3 phosphate [periplasm]

5. 3 Phospho D glycerate transport via diffusion extracellular to periplasm
   3-Phospho-D-glycerate [extracellular space] <-> 3-Phospho-D-glycerate [periplasm]

6. 3UMP transport via diffusion (extracellular to periplasm)
   3 UMP [extracellular space] <-> 3 UMP [periplasm]

7. N-Acetyl-D-glucosamine transport via diffusion (extracellular to periplasm)
   N-Acetyl-D-glucosamine [extracellular space] <-> N-Acetyl-D-glucosamine [periplasm]

8. L-alanine transport via diffusion (extracellular to periplasm)
   L-Alanine [extracellular space] <-> L-Alanine [periplasm]

9. GlcNAc-anhMurNAc transport via diffusion (extracellular to periplasm)
   N-Acetyl-D-glucosamine(anhydrous)N-Acetylmuramic acid [extracellular space] <-> N-Acetyl-D-glucosamine(anhydrous)N-Acetylmuramic acid [periplasm]

10. L-asparagine transport via diffusion (extracellular to periplasm)
   L-Asparagine [extracellular space] <-> L-Asparagine [periplasm]

11. Cadmium (Cd+2) transport via diffusion (extracellular to periplasm)
   Cadmium [extracellular space] <-> Cadmium [periplasm]

12. Choline transport via diffusion (extracellular to periplasm)
   Choline [extracellular space] <-> Choline [periplasm]

13. Cellobiose transport transport via diffusion extracellular to periplasm
   Cellobiose [extracellular space] <-> Cellobiose [periplasm]

14. Chloramphenicol transport via diffusion (extracellular to periplasm)
   Chloramphenicol [extracellular space] <-> Chloramphenicol [periplasm]

15. CO2 transport via diffusion (extracellular to periplasm)
   CO2 [extracellular space] <-> CO2 [periplasm]
   Genes: none (spontaneous)

16. Decanoate transport via diffusion (extracellular to periplasm)
   Decanoate (n-C10:0) [extracellular space] <-> Decanoate (n-C10:0) [periplasm]

17. Deoxyguanosine transport via diffusion (extracellular to periplasm)
   Deoxyguanosine [extracellular space] <-> Deoxyguanosine [periplasm]

18. Deoxyinosine transport via diffusion (extracellular to periplasm)
   Deoxyinosine [extracellular space] <-> Deoxyinosine [periplasm]

19. Doxorubicin transport via diffusion (extracellular to periplasm)
   Doxorubicin [extracellular space] <-> Doxorubicin [periplasm]

20. Fructose 6-phosphate transport via diffusion (extracellular to periplasm)
   D-Fructose 6-phosphate [extracellular space] <-> D-Fructose 6-phosphate [periplasm]

21. Iron (II) transport via diffusion (extracellular to periplasm)
   Fe2+ [extracellular space] <-> Fe2+ [periplasm]
   Genes: k141_44_44

22. D-fructose transport via diffusion (extracellular to periplasm)
   D-Fructose [extracellular space] <-> D-Fructose [periplasm]

23. Fusidic acid transport via diffusion (extracellular to periplasm)
   Fusidic acid [extracellular space] <-> Fusidic acid [periplasm]

24. Glucose 6-phosphate transport via diffusion (extracellular to periplasm)
   D-Glucose 6-phosphate [extracellular space] <-> D-Glucose 6-phosphate [periplasm]

25. Beta D-galactose transport via diffusion (extracellular to periplasm)
   Beta D-Galactose [extracellular space] <-> Beta D-Galactose [periplasm]

26. D-galactose transport via diffusion (extracellular to periplasm)
   D-Galactose [extracellular space] <-> D-Galactose [periplasm]

27. D-glucosamine 6-phosphate transport via diffusion (extracellular to periplasm)
   D-Glucosamine 6-phosphate [extracellular space] <-> D-Glucosamine 6-phosphate [periplasm]

28. D-glucuronat transport via diffusion (extracellular to periplasm)
   D-Glucuronate [extracellular space] <-> D-Glucuronate [periplasm]

29. L-glutamine transport via diffusion (extracellular to periplasm)
   L-Glutamine [extracellular space] <-> L-Glutamine [periplasm]

30. Glycine betaine transport via diffusion (extracellular to periplasm)
   Glycine betaine [extracellular space] <-> Glycine betaine [periplasm]

31. Glycine transport via diffusion (extracellular to periplasm)
   Glycine [extracellular space] <-> Glycine [periplasm]

32. Hydrogen peroxide transport via diffusion (external)
   Hydrogen peroxide [extracellular space] <-> Hydrogen peroxide [periplasm]
   Genes: none (spontaneous)

33. H2O transport via diffusion (extracellular to periplasm)
   H2O [extracellular space] <-> H2O [periplasm]
   Genes: none (spontaneous)

34. Hexanoate transport via diffusion (extracellular to periplasm)
   Hexanoate (n-C6:0) [extracellular space] <-> Hexanoate (n-C6:0) [periplasm]

35. L-isoleucine transport via diffusion (extracellular to periplasm)
   L-Isoleucine [extracellular space] <-> L-Isoleucine [periplasm]

36. Indole transport via diffusion (extracellular to periplasm)
   Indole [extracellular space] <-> Indole [periplasm]

37. L-alanyl-L-glutamate transport via diffusion (extracellular to periplasm)
   L-alanine-L-glutamate [extracellular space] <-> L-alanine-L-glutamate [periplasm]

38. L-leucine transport via diffusion (extracellular to periplasm)
   L-Leucine [extracellular space] <-> L-Leucine [periplasm]

39. L-lysine transport via diffusion (extracellular to periplasm)
   L-Lysine [extracellular space] <-> L-Lysine [periplasm]

40. L-Lyxose transport via diffusion (extracellular to periplasm)
   L-Lyxose [extracellular space] <-> L-Lyxose [periplasm]

41. Mannose 6-phosphate transport via diffusion (extracellular to periplasm)
   D-Mannose 6-phosphate [extracellular space] <-> D-Mannose 6-phosphate [periplasm]

42. Methanol transport via diffusion (extracellular to periplasm)
   Methanol [extracellular space] <-> Methanol [periplasm]
   Genes: none (spontaneous)

43. L-methionine transport via diffusion (extracellular to periplasm)
   L-Methionine [extracellular space] <-> L-Methionine [periplasm]

44. Magnesium (Mg+2) transport via diffusion (extracellular to periplasm)
   Magnesium [extracellular space] <-> Magnesium [periplasm]

45. Mannitol transport via diffusion (extracellular to periplasm)
   D-Mannitol [extracellular space] <-> D-Mannitol [periplasm]

46. Nitrious oxide transport via diffusion (extracellular to periplasm)
   Nitrous oxide [extracellular space] <-> Nitrous oxide [periplasm]

47. Ammonia transport via diffusion (extracellular to periplasm)
   Ammonium [extracellular space] <-> Ammonium [periplasm]
   Genes: none (spontaneous)

48. Oxygen transport via diffusion (extracellular to periplasm)
   O2 [extracellular space] <-> O2 [periplasm]
   Genes: none (spontaneous)

49. Octanoate transport via diffusion (extracellular to periplasm)
   Octanoate (n-C8:0) [extracellular space] <-> Octanoate (n-C8:0) [periplasm]

50. Phenethylacetaldehyde transport via diffusion (extracellular to periplasm)
   Phenylacetaldehyde [extracellular space] <-> Phenylacetaldehyde [periplasm]

51. Phenethylamine transport via diffusion (extracellular to periplasm)
   Phenethylamine [extracellular space] <-> Phenethylamine [periplasm]

52. Phosphoenolpyruvate transport via diffusion extracellular to periplasm
   Phosphoenolpyruvate [extracellular space] <-> Phosphoenolpyruvate [periplasm]

53. Phosphonate transport via diffusion (extracellular to periplasm)
   Phosphonate [extracellular space] <-> Phosphonate [periplasm]

54. L-Prolinylglycine transport via diffusion (extracellular to periplasm)
   L-Prolinylglycine [extracellular space] <-> L-Prolinylglycine [periplasm]

55. Phospho-L-serine transport via diffusion (extracellular to periplasm)
   O-Phospho-L-serine [extracellular space] <-> O-Phospho-L-serine [periplasm]

56. Putrescine transport via diffusion (extracellular to periplasm)
   Putrescine [extracellular space] <-> Putrescine [periplasm]

57. L-rhamnose transport via diffusion (extracellular to periplasm)
   L-Rhamnose [extracellular space] <-> L-Rhamnose [periplasm]

58. Sulfate transport via diffusion (extracellular to periplasm)
   Sulfate [extracellular space] <-> Sulfate [periplasm]
   Genes: k141_62_55

59. Spermidine transport via diffusion (extracellular to periplasm)
   Spermidine [extracellular space] <-> Spermidine [periplasm]

60. Thymidine transport via diffusion (extracellular to periplasm)
   Thymidine [extracellular space] <-> Thymidine [periplasm]

61. Phospho-L-threonine transport via diffusion (extracellular to periplasm)
   L-Threonine O-3-phosphate [extracellular space] <-> L-Threonine O-3-phosphate [periplasm]

62. Tetracycline transport via diffusion (extracellular to periplasm)
   Tetracycline [extracellular space] <-> Tetracycline [periplasm]

63. UDPglucose transport via diffusion (extracellular to periplasm)
   UDPglucose [extracellular space] <-> UDPglucose [periplasm]

64. L-valine transport via diffusion (extracellular to periplasm)
   L-Valine [extracellular space] <-> L-Valine [periplasm]

65. Xanthosine transport via diffusion (extracellular to periplasm)
   Xanthosine [extracellular space] <-> Xanthosine [periplasm]

66. D-xylose transport via diffusion (extracellular to periplasm)
   D-Xylose [extracellular space] <-> D-Xylose [periplasm]